C_acetobutylicum (DriesClose/Validation-PaRMMoSaHN): coenzyme B biosynthesis
Organism: an organism or community that the file does not name
5 reactions and 3 genes.

- H+ + CoA + Homocitrate ⇌ H2O + 2-Oxoglutarate + Acetyl-CoA in the cytosol. acetyl-CoA:2-oxoglutarate C-acetyltransferase (thioester-hydrolysing, carboxymethyl forming) (EC 2.3.3.14, 4.1.3.21), encoded by BCPNCO_01455.
- NAD + Isocitrate → CO2 + NADH + 2-Oxoglutarate in the cytosol. Isocitrate:NAD+ oxidoreductase (decarboxylating) (EC 1.1.1.87, 1.1.1.286), encoded by BCPNCO_05145 or BCPNCO_16175.
- NAD + Homoisocitrate → CO2 + NADH + 2-Oxoadipate in the cytosol. (1R,2S)-1-hydroxybutane-1,2,4-tricarboxylate:NAD+ oxidoreductase (decarboxylating) (EC 1.1.1.87, 1.1.1.286), encoded by BCPNCO_05145 or BCPNCO_16175.
- NAD + D-threo-Isocitric acid → CO2 + NADH + 2-Oxoglutarate in the cytosol. Isocitrate:NAD+ oxidoreductase (decarboxylating) (EC 1.1.1.87, 1.1.1.286), encoded by BCPNCO_05145 or BCPNCO_16175.
- NAD + D-erythro-Isocitric acid → CO2 + NADH + 2-Oxoglutarate in the cytosol. Isocitrate:NAD+ oxidoreductase (decarboxylating) (EC 1.1.1.87, 1.1.1.286), encoded by BCPNCO_05145 or BCPNCO_16175.